AGORA2 Escherichia coli 99 0839: Lysine metabolism
Organism: Escherichia coli 99 0839
21 reactions and 22 genes.

1. Lysine biosynthesis AAA pathway 2/AcetylCoA to Lysine (ACCOALYS2)
   N2-Acetyl-L-aminoadipyl-delta-phosphate + NADPH => N2-Acetyl-L-aminoadipate semialdehyde + NADP+ + phosphate  (cytosol)
   Genes: WP_000799956.1 or BC42_RS04970

2. N2-(D-1-carboxylethyl)-L-lysine:NADP+ oxidoreductase (L-lysine-forming) (CELYSOR)
   H2O + Lysopine + NADP+ <=> H+ + L-lysine + NADPH + Pyruvate  (cytosol)
   Genes: BC42_RS20920 or WP_001301911.1

3. Lysine 2,3-aminomutase (EC 5.4.3.2) (LYSAM)
   L-lysine <=> (3S)-3,6-Diaminohexanoate  (cytosol)
   Genes: BC42_RS01245

4. lysine decarboxylase (LYSDC), EC 4.1.1.18
   H+ + L-lysine => 1,5-Diaminopentane + CO2  (cytosol)
   Genes: (WP_000978640.1 or WP_001295380.1) or BC42_RS01540 or BC42_RS22095

5. Cadaverine aminotranferase (DAPAT)
   1,5-Diaminopentane + 2-Oxoglutarate => L-glutamate + H2O + H+ + Piperideine  (cytosol)

6. 5-aminopentanoate:2-oxoglutarate aminotransferase (APTNAT), EC 2.6.1.48
   5-Aminopentanoate + 2-Oxoglutarate <=> L-glutamate + 5-Oxopentanoate  (cytosol)

7. succinyldiaminopimelate transaminase (SDPTA), EC 2.6.1.17
   2-Oxoglutarate + N-Succinyl-LL-2,6-diaminoheptanedioate <=> L-glutamate + N-Succinyl-2-L-amino-6-oxoheptanedioate  (cytosol)
   Genes: 1005432.3.4053_8.peg

8. glutarate-semialdehyde:NAD+ oxidoreductase (OXPTNDH), EC 1.2.1.20
   H2O + NAD+ + 5-Oxopentanoate <=> Glutarate + 2 H+ + NADH  (cytosol)

9. glutaryl-CoA synthetase (GLCOAS), EC 6.2.1.6
   ATP + CoA + Glutarate => ADP + glutaryl-CoA(5-) + phosphate  (cytosol)

10. Piperideine dehydrogenase (PPRDNDH), EC 1.5.1
   2 H2O + NAD+ + Piperideine => 5-Aminopentanoate + H+ + NADH  (cytosol)

11. Lysine racemase (LYSR)
   L-lysine <=> D-lysine  (cytosol)
   Genes: BC42_RS09765 or BC42_RS02855

12. D-2,6-Diaminohexanoic acid 5,6-aminomutase (DAHAM)
   D-lysine <=> 2,5-Diaminohexanoate  (cytosol)
   Genes: WP_000045277.1

13. 4-hydroxy-tetrahydrodipicolinate synthase (4HTHDS)
   L-Aspartate 4-semialdehyde + Pyruvate <=> 4-hydroxy-tetrahydrodipicolinate + H2O + H+  (cytosol)
   Genes: 1005432.3.3196.peg

14. 4-hydroxy-tetrahydrodipicolinate reductase (4HTHDR)
   4-hydroxy-tetrahydrodipicolinate + H+ + NADH <=> H2O + NAD+ + 2,3,4,5-Tetrahydrodipicolinate  (cytosol)
   Genes: 1005432.3.133.peg

15. tetrahydrodipicolinate succinylase (THDPS), EC 2.3.1.117
   H2O + Succinyl-CoA + 2,3,4,5-Tetrahydrodipicolinate => CoA + N-Succinyl-2-L-amino-6-oxoheptanedioate  (cytosol)
   Genes: 1005432.3.271.peg

16. N-acetyl-L,L-diaminopimelate deacetylase (DAPDA), EC 3.5.1.47
   H2O + N6-Acetyl-LL-2,6-diaminoheptanedioate <=> LL-2,6-Diaminoheptanedioate + Acetate  (cytosol)
   Genes: 1005432.3.4560_17.peg

17. diaminopimelate epimerase (DAPE), EC 5.1.1.7
   LL-2,6-Diaminoheptanedioate <=> meso-2,6-Diaminoheptanedioate  (cytosol)
   Genes: WP_001160654.1 or BC42_RS03015

18. diaminopimelate decarboxylase (DAPDC), EC 4.1.1.20
   meso-2,6-Diaminoheptanedioate + H+ => CO2 + L-lysine  (cytosol)
   Genes: 1005432.3.2896_21.peg

19. HMR 6975 (HMR_6975), EC 2.1.1.43
   S-Adenosyl-L-methionine + Peptidyl-L-lysine => Protein N6-Methyl-L-Lysine + S-Adenosyl-L-homocysteine  (cytosol)
   Genes: BC42_RS10300

20. S-Adenosyl-L-Methionine:Cytochrome-C-L-Lysine N6-Methyltransferase (HMR_6976), EC 2.1.1.43
   Protein N6-Methyl-L-Lysine + S-Adenosyl-L-methionine => Protein N6,N6-dimethyl-L-lysine + S-Adenosyl-L-homocysteine  (cytosol)
   Genes: BC42_RS10300

21. succinyl-diaminopimelate desuccinylase (SDPDS), EC 3.5.1.18
   H2O + N-Succinyl-LL-2,6-diaminoheptanedioate => LL-2,6-Diaminoheptanedioate + Succinate  (cytosol)
   Genes: 1005432.3.3189.peg

Genes: 1005432.3.133.peg, 1005432.3.3196.peg, WP_000799956.1, BC42_RS04970, BC42_RS20920, WP_001301911.1, WP_000045277.1, 1005432.3.4560_17.peg, 1005432.3.2896_21.peg, WP_001160654.1, BC42_RS03015, BC42_RS10300, BC42_RS01245, WP_000978640.1, WP_001295380.1, BC42_RS01540, BC42_RS22095, BC42_RS09765, BC42_RS02855, 1005432.3.3189.peg, 1005432.3.4053_8.peg, 1005432.3.271.peg